220684.0 (lanl/friendlyNets): Reactions with no subsystem (part 3 of 3)
Organism: Neobacillus drentensis
351 reactions and 329 genes.

reaction | equation | compartment | EC | gene rule | PMID
rxn05365_c0: 6-methyl-3-hydroxy-octanoyl-ACP hydro-lyase | 6-methyl-3-hydroxy-octanoyl-ACP <=> H2O + 6-methyl-trans-oct-2-enoyl-ACP | cytosol | 4.2.1.0 | ULT56843.1 | -
rxn05434_c0: 6-methyl-trans-oct-2-enoyl-ACP:NAD+ oxidoreductase (A-specific) | 6-methyl-trans-oct-2-enoyl-ACP + NADH + H+ => 6-methyl-octanoyl-ACP + NAD | cytosol | 1.3.1.0 | ULT58166.1 | -
rxn05734_c0: aldehyde dehydrogenase (glyoxylate, NAD) | H2O + NAD + Glyoxalate <=> Oxalate + NADH + 2 H+ | cytosol | - | ULT56076.1 or ULT59166.1 or ULT57370.1 or ULT59423.1 or ULT54916.1 or ULT54693.1 or ULT59171.1 or ULT58815.1 | -
rxn08073_c0: N-Acetyl-D-glucosamine(anhydrous)N-Acetylmuramyl-tripeptide amidase | N-Acetyl-D-glucosamine(anhydrous)N-Acetylmuramyl-tripeptide + H2O <=> L-alanine-D-glutamate-meso-2,6-diaminoheptanedioate + N-Acetyl-D-glucosamine(anhydrous)N-Acetylmuramic acid | cytosol | - | ULT59955.1 or ULT56807.1 or ULT56534.1 or ULT56759.1 or ULT56663.1 or ULT56463.1 or ULT55791.1 | -
rxn08123_c0: anhydrous-N-Acetylmuramyl-tripeptide amidase | 1,6-anhydrous-N-Acetylmuramyl-tripeptide + H2O <=> 1,6-anhydrous-N-Acetylmuramate + L-alanine-D-glutamate-meso-2,6-diaminoheptanedioate | cytosol | - | ULT59955.1 or ULT56807.1 or ULT56534.1 or ULT56759.1 or ULT56663.1 or ULT56463.1 or ULT55791.1 | -
rxn08124_c0: anhydrous-N-Acetylmuramyl-tetrapeptide amidase | 1,6-anhydrous-N-Acetylmuramyl-tetrapeptide + H2O <=> L-alanine-D-glutamate-meso-2,6-diaminoheptanedioate-D-alanine + 1,6-anhydrous-N-Acetylmuramate | cytosol | - | ULT59955.1 or ULT56807.1 or ULT56534.1 or ULT56759.1 or ULT56663.1 or ULT56463.1 or ULT55791.1 | -
rxn08076_c0: N-Acetyl-D-glucosamine(anhydrous)N-Acetylmuramyl-tetrapeptide amidase | N-Acetyl-D-glucosamine(anhydrous)N-Acetylmuramyl-tetrapeptide + H2O <=> L-alanine-D-glutamate-meso-2,6-diaminoheptanedioate-D-alanine + N-Acetyl-D-glucosamine(anhydrous)N-Acetylmuramic acid | cytosol | - | ULT59955.1 or ULT56807.1 or ULT56534.1 or ULT56759.1 or ULT56663.1 or ULT56463.1 or ULT55791.1 | -
rxn05376_c0: 12-methyl-3-oxo-tetra-decanoyl-ACP:NADP+ oxidoreductase | 12-methyl-3-oxo-tetra-decanoyl-ACP + NADPH + H+ <=> NADP + 12-methyl-3-hydroxy-tetra-decanoyl-ACP | cytosol | 1.1.1.0 | ULT54903.1 or ULT58864.1 or ULT54746.1 | -
rxn05377_c0: 12-methyl-3-hydroxy-tetra-decanoyl-ACP hydro-lyase | 12-methyl-3-hydroxy-tetra-decanoyl-ACP <=> 12-methyl-trans-tetra-dec-2-enoyl-ACP + H2O | cytosol | 4.2.1.0 | ULT56843.1 | -
rxn05437_c0: 12-methyl-trans-tetra-dec-2-enoyl-ACP:NAD+ oxidoreductase (A-specific) | NADH + H+ + 12-methyl-trans-tetra-dec-2-enoyl-ACP => 12-methyl-tetra-decanoyl-ACP + NAD | cytosol | 1.3.1.0 | ULT58166.1 | -
rxn10258_c0: isohexadecanoyl-Diacylglycerol kinase | 1,2-Diisohexadecanoyl-sn-glycerol + ATP => ADP + 1,2-diisohexadecanoyl-sn-glycerol 3-phosphate | cytosol | 2.7.1.107 | ULT55697.1 | -
rxn10225_c0: isohexadecanoyl-phosphatidate cytidylyltransferase | 1,2-diisohexadecanoyl-sn-glycerol 3-phosphate + CTP => PPi + H+ + CDP-1,2-diisohexadecanoylglycerol | cytosol | 2.7.7.41 | ULT58582.1 | -
rxn08847_c0: Lysophospholipase L2 (2-acylglycerophosphoglycerol, n-C14:1) | 2-Acyl-sn-glycero-3-phosphoglycerol tetradec-7-enoyl + H2O => H+ + Glycerophosphoglycerol + tetradecenoate | cytosol | 3.1.1.5 | ULT56024.1 | -
rxn08299_c0: diacylglycerol kinase (n-C18:0) | ATP + 1,2-Diacyl-sn-glycerol dioctadecanoyl => ADP + 1,2-dioctadecanoyl-sn-glycerol 3-phosphate | cytosol | 2.7.1.107 | ULT55697.1 | -
rxn08311_c0: CDP-diacylglycerol synthetase (n-C18:0) | 1,2-dioctadecanoyl-sn-glycerol 3-phosphate + CTP => CDP-1,2-dioctadecanoylglycerol + PPi + H+ | cytosol | 2.7.7.41 | ULT58582.1 | -
rxn05380_c0: 14-methyl-3-oxo-hexa-decanoyl-ACP:NADP+ oxidoreductase | 14-methyl-3-oxo-hexa-decanoyl-ACP + NADPH + H+ <=> 14-methyl-3-hydroxy-hexa-decanoyl-ACP + NADP | cytosol | 1.1.1.0 | ULT54903.1 or ULT58864.1 or ULT54746.1 | -
rxn00066_c0: NADH:hydrogen-peroxide oxidoreductase | NADH + H2O2 + H+ => 2 H2O + NAD | cytosol | 1.11.1.1 | ULT57607.1 or ULT57606.1 | -
rxn08380_c0: 1-Deoxy-D-xylulose kinase | 1-Deoxy-D-xylulose + ATP => ADP + H+ + 1-deoxy-D-xylulose5-phosphate | cytosol | 2.7.1.- | ULT56161.1 | -
rxn09989_c0: Maltodextrin glucosidase (dextrin) | Dextrin + 5 H2O => 6 D-Glucose | cytosol | - | ULT59446.1 | -
rxn05397_c0: 11-methyl-3-oxo-dodecanoyl-ACP:NADP+ oxidoreductase | 11-methyl-3-oxo-dodecanoyl-ACP + NADPH + H+ <=> 11-methyl-3-hydroxy-dodecanoyl-ACP + NADP | cytosol | 1.1.1.0 | ULT54903.1 or ULT58864.1 or ULT54746.1 | -
rxn05405_c0: 15-methyl-3-oxo-hexa-decanoyl-ACP:NADP+ oxidoreductase | 15-methyl-3-oxo-hexa-decanoyl-ACP + NADPH + H+ <=> 15-methyl-3-hydroxy-hexa-decanoyl-ACP + NADP | cytosol | 1.1.1.0 | ULT54903.1 or ULT58864.1 or ULT54746.1 | -
rxn08025_c0: Arbutin 6-phosphate glucohydrolase | H2O + Arbutin-6P <=> D-glucose-6-phosphate + Quinol | cytosol | 3.2.1.86 | ULT56811.1 or ULT56186.1 or ULT54786.1 or ULT54904.1 or ULT58230.1 or ULT58283.1 or ULT56696.1 or ULT57722.1 or ULT56587.1 or ULT56168.1 or ULT56170.1 or ULT57721.1 or ULT57049.1 | -
rxn11932_c0: Nitrous-oxide:(acceptor) oxidoreductase (NO-forming) | Quinol + 2 NO <=> Chinone + Nitrous oxide + H2O | cytosol | 1.7.99.7 | ULT55372.1 | -
rxn10283_c0: isoheptadecanoyl-UDP-glucosyltransferase (monoglucosyl) | 1,2-Diisoheptadecanoyl-sn-glycerol + UDP-glucose <=> Monoglucosyl-1,2 diisoheptadecanoylglycerol + UDP | cytosol | - | ULT56415.1 or ULT54469.1 | -
rxn10274_c0: isoheptadecanoyl-UDP-glucosyltransferase (diglucosyl) | UDP-glucose + Monoglucosyl-1,2 diisoheptadecanoylglycerol <=> UDP + Diglucosyl-1,2 diisoheptadecanoylglycerol | cytosol | - | ULT56415.1 or ULT54469.1 | -
rxn10292_c0: isoheptadecanoyl-lipoteichoic acid synthesis (n=24), linked, unsubstituted | Diglucosyl-1,2 diisoheptadecanoylglycerol + 24 CDPglycerol <=> Isoheptadecanoyllipoteichoic acid (n=24), linked, unsubstituted + 24 CMP + 24 H+ | cytosol | 2.7.8.12 | ULT56460.1 | -
rxn08089_c0: 1-octadec-7-enoyl-sn-glycerol 3-phosphate O-acyltransferase (n-C18:1) | Octadecenoyl-ACP + H+ + 1-octadec-11-enoyl-sn-glycerol 3-phosphate => ACP + 1,2-dioctadec-11-enoyl-sn-glycerol 3-phosphate | cytosol | 2.3.1.51 | ULT55494.1 | -
rxn05442_c0: 11-methyl-trans-dodec-2-enoyl-ACP:NAD+ oxidoreductase (A-specific) | 11-methyl-trans-dodec-2-enoyl-ACP + NADH + H+ => 11-methyl-dodecanoyl-ACP + NAD | cytosol | 1.3.1.0 | ULT58166.1 | -
rxn09992_c0: 6-phospho-beta-glucosidase | H2O + Salicin-6P => D-glucose-6-phosphate + Saligenin | cytosol | - | ULT56811.1 or ULT56186.1 or ULT54786.1 or ULT54904.1 or ULT58230.1 or ULT58283.1 or ULT56696.1 or ULT57722.1 or ULT56587.1 or ULT56168.1 or ULT56170.1 or ULT57721.1 or ULT57049.1 | -
rxn10253_c0: isoheptadecanoyl-Diacylglycerol kinase | ATP + 1,2-Diisoheptadecanoyl-sn-glycerol <=> 1,2-diisoheptadecanoyl-sn-glycerol 3-phosphate + ADP | cytosol | 2.7.1.107 | ULT55697.1 | -
rxn10220_c0: isoheptadecanoyl-phosphatidate cytidylyltransferase | CTP + 1,2-diisoheptadecanoyl-sn-glycerol 3-phosphate => PPi + H+ + CDP-1,2-diisoheptadecanoylglycerol | cytosol | 2.7.7.41 | ULT58582.1 | -
rxn07979_c0: 3-hydroxyacyl-[acyl-carrier-protein] dehydratase (n-C18:0) | R-3-Hydroxyoctadecanoyl-acyl-carrierprotein- <=> trans-octadec-2-enoyl-[acyl-carrier protein] + H2O | cytosol | 4.2.1.61 | ULT56843.1 | -
rxn08396_c0: enoyl-[acyl-carrier-protein] reductase (NADH) (n-C18:0) | NADH + H+ + trans-octadec-2-enoyl-[acyl-carrier protein] <=> Octadecanoyl-ACP + NAD | cytosol | 1.3.1.9 | ULT58166.1 | -
rxn05460_c0: 3-Oxooctodecanoyl-ACP:malonyl-[acyl-carrier-protein] C-acyltransferase (decarboxylating) | hexadecanoyl-acp + Malonyl-acyl-carrierprotein- => CO2 + ACP + 3-Oxooctodecanoyl-ACP | cytosol | 2.3.1.0 | ULT59922.1 or ULT58139.1 or ULT57594.1 or ULT57466.1 | -
rxn05461_c0: 3-Hydroxyoctodecanoyl-ACP:NADP+ oxidoreductase | 3-Oxooctodecanoyl-ACP + NADPH + H+ <=> 3-Hydroxyoctodecanoyl-ACP + NADP | cytosol | 1.1.1.0 | ULT54903.1 or ULT58864.1 or ULT54746.1 or ULT58554.1 | -
rxn05462_c0: trans-Octodec-2-enoyl-ACP hydro-lyase | 3-Hydroxyoctodecanoyl-ACP <=> H2O + trans-Octodec-2-enoyl-ACP | cytosol | 4.2.1.0 | ULT56843.1 | -
rxn05463_c0: Octodecanoyl-ACP:NADP+ oxidoreductase (A-specific) | trans-Octodec-2-enoyl-ACP + NADPH + H+ => Octodecanoyl-ACP + NADP | cytosol | 1.3.1.0 | ULT57944.1 | -
rxn03990_c0: nitric oxide, NAD(P)H2:oxygen oxidoreductase | 2 NO + NADH + 2 O2 => 2 Nitrate + NAD + H+ | cytosol | 1.14.12.17 | ULT59826.1 or ULT59100.1 | -
rxn10257_c0: anteisopentadecanoyl-Diacylglycerol kinase | ATP + 1,2-Dianteisopentadecanoyl-sn-glycerol <=> ADP + 1,2-dianteisopentadecanoyl-sn-glycerol 3-phosphate | cytosol | 2.7.1.107 | ULT55697.1 | -
rxn10224_c0: anteisopentadecanoyl-phosphatidate cytidylyltransferase | 1,2-dianteisopentadecanoyl-sn-glycerol 3-phosphate + CTP => PPi + H+ + CDP-1,2-dianteisopentadecanoylglycerol | cytosol | 2.7.7.41 | ULT58582.1 | -
rxn05393_c0: 9-methyl-3-oxo-decanoyl-ACP:NADP+ oxidoreductase | 9-methyl-3-oxo-decanoyl-ACP + NADPH + H+ <=> 9-methyl-3-hydroxy-decanoyl-ACP + NADP | cytosol | 1.1.1.0 | ULT54903.1 or ULT58864.1 or ULT54746.1 | -
rxn05394_c0: 9-methyl-3-hydroxy-decanoyl-ACP hydro-lyase | 9-methyl-3-hydroxy-decanoyl-ACP <=> 9-methyl-trans-dec-2-enoyl-ACP + H2O | cytosol | 4.2.1.0 | ULT56843.1 | -
rxn05441_c0: 9-methyl-trans-dec-2-enoyl-ACP:NAD+ oxidoreductase (A-specific) | NADH + H+ + 9-methyl-trans-dec-2-enoyl-ACP => 9-methyl-decanoyl-ACP + NAD | cytosol | 1.3.1.0 | ULT58166.1 | -
rxn08840_c0: Lysophospholipase L2 (2-acylglycerophosphoethanolamine, n-C14:1) | 2-Acyl-sn-glycero-3-phosphoethanolamine tetradec-7-enoyl + H2O => H+ + Glycerophosphoethanolamine + tetradecenoate | cytosol | 3.1.1.5 | ULT56024.1 | -
rxn03932_c0: ATP:5-dehydro-2-deoxy-D-gluconate 6-phosphotransferase | ATP + DKH => ADP + H+ + DKHP | cytosol | - | ULT56375.1 | -
rxn05436_c0: 10-methyl-trans-dodec-2-enoyl-ACP:NAD+ oxidoreductase (A-specific) | 10-methyl-trans-dodec-2-enoyl-ACP + NADH + H+ => 10-methyl-dodecanoyl-ACP + NAD | cytosol | 1.3.1.0 | ULT58166.1 | -
rxn05247_c0: FACOAL140(ISO) | fa1 + ATP + CoA => fa1coa + PPi + AMP | cytosol | 6.2.1.3 | ULT58851.1 or ULT56062.1 or ULT57798.1 or ULT55895.1 or ULT59732.1 or ULT59164.1 or ULT58342.1 or ULT59163.1 | -
rxn12206_c0: malonate carboxy-lyase (biotin-independent/biotin-dependent) | H+ + Malonate => CO2 + Acetate | cytosol | 4.1.1.88, 4.1.1.89 | ULT58813.1 or ULT58812.1 or ULT58810.1 or ULT58811.1 | -
rxn03991_c0: nitric oxide, NADPH2:oxygen oxidoreductase | NADPH + 2 O2 + 2 NO => NADP + H+ + 2 Nitrate | cytosol | 1.14.12.17 | ULT59826.1 or ULT59100.1 | -
rxn03892_c0: PPTT | Isopentenyldiphosphate + pendp => PPi + H+ + all-trans-Hexaprenyl diphosphate | cytosol | 2.5.1.-, 2.5.1.33 | ULT55481.1 or ULT55479.1 | -
rxn03891_c0: trans-hexaprenyltranstransferase | Isopentenyldiphosphate + all-trans-Hexaprenyl diphosphate => all-trans-Heptaprenyl diphosphate + PPi + H+ | cytosol | 2.5.1.-, 2.5.1.30 | ULT55481.1 and ULT55479.1 | -
rxn12008_c0: rxn12008 | Isopentenyldiphosphate + all-trans-Heptaprenyl diphosphate => PPi + H+ + Farnesylfarnesylgeraniol | cytosol | 2.5.1.- | - | -
rxn05445_c0: 4-methyl-trans-pent-2-enoyl-ACP:NAD+ oxidoreductase (A-specific) | 4-methyl-trans-pent-2-enoyl-ACP + NADH + H+ => 4-methyl-pentanoyl-ACP + NAD | cytosol | 1.3.1.0 | ULT58166.1 | -
rxn05449_c0: 12-methyl-trans-tridec-2-enoyl-ACP:NAD+ oxidoreductase (A-specific) | 12-methyl-trans-tridec-2-enoyl-ACP + NADH + H+ => 12-methyl-tridecanoyl-ACP + NAD | cytosol | 1.3.1.0 | ULT58166.1 | -
rxn05252_c0: FACOAL170(ISO) | fa11 + ATP + CoA => fa11coa + PPi + AMP | cytosol | 6.2.1.3 | ULT58851.1 or ULT56062.1 or ULT57798.1 or ULT55895.1 or ULT59732.1 or ULT59164.1 or ULT58342.1 or ULT59163.1 | -
rxn08808_c0: Lysophospholipase L1 (2-acylglycerophosphoethanolamine, n-C18:0) (periplasm) | H2O + H+ + L-2-Lysophosphatidylethanolamine => Glycerophosphoethanolamine + ocdca | cytosol | 3.1.1.5 | ULT56024.1 | -
rxn10288_c0: isohexadecanoyl-UDP-glucosyltransferase (monoglucosyl) | UDP-glucose + 1,2-Diisohexadecanoyl-sn-glycerol <=> UDP + Monoglucosyl-1,2 diisohexadecanoylglycerol | cytosol | - | ULT56415.1 or ULT54469.1 | -
rxn10279_c0: isohexadecanoyl-UDP-glucosyltransferase (diglucosyl) | Monoglucosyl-1,2 diisohexadecanoylglycerol + UDP-glucose <=> UDP + Diglucosyl-1,2 diisohexadecanoylglycerol | cytosol | - | ULT56415.1 or ULT54469.1 | -
rxn10297_c0: isohexadecanoyl-lipoteichoic acid synthesis (n=24), linked, unsubstituted | 24 CDPglycerol + Diglucosyl-1,2 diisohexadecanoylglycerol <=> Isohexadecanoyllipoteichoic acid (n=24), linked, unsubstituted + 24 CMP + 24 H+ | cytosol | 2.7.8.12 | ULT56460.1 | -
rxn10315_c0: isohexadecanoyl-lipoteichoic acid synthesis (n=24), linked, N-acetylglucosamine substituted | 24 UDP-N-acetylglucosamine + Isohexadecanoyllipoteichoic acid (n=24), linked, unsubstituted <=> Isohexadecanoyllipoteichoic acid (n=24), linked, N-acetyl-D-glucosamine + 24 UDP | cytosol | 2.7.8.- | ULT56449.1 or ULT56448.1 | -
rxn10280_c0: palmitoyl-UDP-glucosyltransferase (monoglucosyl) | UDP-glucose + 1,2-Diacyl-sn-glycerol dihexadecanoyl <=> UDP + Monoglucosyl-1,2 dipalmitoylglycerol | cytosol | - | ULT56415.1 or ULT54469.1 | -
rxn10271_c0: palmitoyl-UDP-glucosyltransferase (diglucosyl) | Monoglucosyl-1,2 dipalmitoylglycerol + UDP-glucose <=> Diglucosyl-1,2 dipalmitoylglycerol + UDP | cytosol | - | ULT56415.1 or ULT54469.1 | -
rxn10289_c0: palmitoyl-lipoteichoic acid synthesis (n=24), linked, unsubstituted | 24 CDPglycerol + Diglucosyl-1,2 dipalmitoylglycerol <=> 24 CMP + 24 H+ + Palmitoyllipoteichoic acid (n=24), linked, unsubstituted | cytosol | 2.7.8.12 | ULT56460.1 | -
rxn10307_c0: palmitoyl-lipoteichoic acid synthesis (n=24), linked, N-acetylglucosamine substituted | Palmitoyllipoteichoic acid (n=24), linked, unsubstituted + 24 UDP-N-acetylglucosamine <=> Palmitoyllipoteichoic acid (n=24), linked, N-acetyl-D-glucosamine + 24 UDP | cytosol | 2.7.8.- | ULT56449.1 or ULT56448.1 | -
rxn05438_c0: 14-methyl-trans-hexa-dec-2-enoyl-ACP:NAD+ oxidoreductase (A-specific) | 14-methyl-trans-hexa-dec-2-enoyl-ACP + NADH + H+ => 14-methyl-hexa-decanoyl-ACP + NAD | cytosol | 1.3.1.0 | ULT58166.1 | -
rxn05249_c0: FACOAL150(ISO) | fa3 + ATP + CoA => fa3coa + PPi + AMP | cytosol | 6.2.1.3 | ULT58851.1 or ULT56062.1 or ULT57798.1 or ULT55895.1 or ULT59732.1 or ULT59164.1 or ULT58342.1 or ULT59163.1 | -
rxn01480_c0: 3-Hydroxy-2-methylpropanoate:NAD+ oxidoreductase | 3-Hydroxyisobutyrate + NAD <=> 3-Oxo-2-methylpropanoate + NADH + H+ | cytosol | 1.1.1.31 | ULT58849.1 | -
rxn01241_c0: Dihydrolipoamide:NAD+ oxidoreductase | NAD + Dihydrolipoamide <=> NADH + H+ + Lipoamide | cytosol | 1.8.1.4 | ULT58434.1 or ULT55585.1 or ULT54960.1 | -
rxn08819_c0: Lysophospholipase L2 (2-acylglycerophosphotidate, n-C14:1) | 2-tetradec-7-enoyl-sn-glycerol 3-phosphate + H2O => 2 H+ + Glycerol-3-phosphate + tetradecenoate | cytosol | 3.1.1.5 | ULT56024.1 | -
rxn08898_c0: murein D,D-endopeptidase (murein4px4px4p) (periplasm) | three disacharide linked murein units (tetrapeptide crosslinked tetrapeptide (A2pm->D-ala) & tetrapeptide corsslinked tetrapeptide (A2pm->D-ala)) (middle of chain) + H2O <=> three disacharide linked murein units (tetrapeptide crosslinked tetrapeptide (A2pm->D-ala), one uncrosslinked tetrapaptide) (middle of chain) | cytosol | - | ULT55261.1 or ULT55141.1 or ULT54596.1 or ULT59656.1 or ULT55526.1 or ULT55542.1 or ULT56488.1 | -
rxn08294_c0: diacylglycerol kinase (n-C12:0) | 1,2-Diacyl-sn-glycerol didodecanoyl + ATP => ADP + 1,2-didodecanoyl-sn-glycerol 3-phosphate | cytosol | 2.7.1.107 | ULT55697.1 | -
rxn08306_c0: CDP-diacylglycerol synthetase (n-C12:0) | 1,2-didodecanoyl-sn-glycerol 3-phosphate + CTP => CDP-1,2-didodecanoylglycerol + PPi + H+ | cytosol | 2.7.7.41 | ULT58582.1 | -
rxn05433_c0: 4-methyl-trans-hex-2-enoyl-ACP:NAD+ oxidoreductase (A-specific) | 4-methyl-trans-hex-2-enoyl-ACP + NADH + H+ => 4-methyl-hexanoyl-ACP + NAD | cytosol | 1.3.1.0 | ULT58166.1 | -
rxn09012_c0: nucleoside-triphosphatase (XTP) | H2O + XTP => XDP + Phosphate + H+ | cytosol | 3.6.1.-, 3.6.1.15 | ULT55993.1 | -
rxn05414_c0: 6-methyl-3-oxo-heptanoyl-ACP:NADP+ oxidoreductase | 6-methyl-3-oxo-heptanoyl-ACP + NADPH + H+ <=> 6-methyl-3-hydroxy-heptanoyl-ACP + NADP | cytosol | 1.1.1.0 | ULT54903.1 or ULT58864.1 or ULT54746.1 | -
rxn01285_c0: (R,R)-tartrate carboxy-lyase (D-glycerate-forming) | Tartrate + H+ => CO2 + Glycerate | cytosol | 4.1.1.73 | ULT54990.1 or ULT54918.1 or ULT59176.1 or ULT59177.1 or ULT54919.1 | -
rxn00608_c0: 6-phospho-beta-D-glucosyl-(1->4)-D-glucose 6-phosphoglucohydrolase | cellobiose 6-phoshate + H2O => D-Glucose + D-glucose-6-phosphate | cytosol | 3.2.1.86 | ULT56811.1 or ULT56186.1 or ULT54786.1 or ULT54904.1 or ULT58230.1 or ULT58283.1 or ULT56696.1 or ULT57722.1 or ULT56587.1 or ULT56168.1 or ULT56170.1 or ULT57721.1 or ULT57049.1 | -
rxn05447_c0: 8-methyl-trans-non-2-enoyl-ACP:NAD+ oxidoreductase (A-specific) | 8-methyl-trans-non-2-enoyl-ACP + NADH + H+ => 8-methyl-nonanoyl-ACP + NAD | cytosol | 1.3.1.0 | ULT58166.1 | -
rxn03409_c0: Undecaprenyl-diphospho-N-acetylmuramoyl-(N-acetylglucosamine)- | ATP + NH3 + Undecaprenyl-diphospho-N-acetylmuramoyl--N-acetylglucosamine-L-ala-D-glu-meso-2-6-diaminopimeloyl-D-ala-D-ala => Undecaprenyl-diphospho-N-acetylmuramoyl-(N-acetylglucosamine)-L-alanyl-D-glutaminyl-meso-2,6-diaminopimeloyl-D-alanyl-D-alanine + ADP + Phosphate + H+ | cytosol | 6.3.1.2 | ULT55058.1 or ULT58689.1 | -
rxn10192_c0: CDP-glycerol:poly(glycerophosphate) glycerophosphotransferase | 45 CDPglycerol + N-Acetyl-beta-D-mannosaminyl-1,4-N-acetyl-D- glucosaminyldiphosphoundecaprenol <=> 45 CMP + 45 H+ + Prenol-45n teichoic acid | cytosol | 2.7.8.12 | ULT56460.1 | -
rxn10193_c0: Poly(glycerol-phosphate) alpha-glucosyltransferase | 45 UDP-glucose + Prenol-45n teichoic acid => 45 UDP + Prenol-45n teichoic acid-glucose substituted | cytosol | 2.4.1.52 | - | -
rxn10286_c0: isopentadecanoyl-UDP-glucosyltransferase (monoglucosyl) | UDP-glucose + 1,2-Diisopentadecanoyl-sn-glycerol <=> UDP + Monoglucosyl-1,2 diisopentadecanoylglycerol | cytosol | - | ULT56415.1 or ULT54469.1 | -
rxn10277_c0: isopentadecanoyl-UDP-glucosyltransferase (diglucosyl) | Monoglucosyl-1,2 diisopentadecanoylglycerol + UDP-glucose <=> Diglucosyl-1,2 diisopentadecanoylglycerol + UDP | cytosol | - | ULT56415.1 or ULT54469.1 | -
rxn10295_c0: isopentadecanoyl-lipoteichoic acid synthesis (n=24), linked, unsubstituted | 24 CDPglycerol + Diglucosyl-1,2 diisopentadecanoylglycerol <=> 24 CMP + 24 H+ + Isopentadecanoyllipoteichoic acid (n=24), linked, unsubstituted | cytosol | 2.7.8.12 | ULT56460.1 | -
rxn10313_c0: isopentadecanoyl-lipoteichoic acid synthesis (n=24), linked, N-acetylglucosamine substituted | 24 UDP-N-acetylglucosamine + Isopentadecanoyllipoteichoic acid (n=24), linked, unsubstituted <=> Isopentadecanoyllipoteichoic acid (n=24), linked, N-acetyl-D-glucosamine + 24 UDP | cytosol | 2.7.8.- | ULT56449.1 or ULT56448.1 | -
rxn07977_c0: 3-hydroxyacyl-[acyl-carrier-protein] dehydratase (n-C14:1) | (R)-3-hydroxy-cis-myristol-7-eoyl-[acyl-carrier protein] <=> trans-3-cis-7-myristoleoyl-[acyl-carrier protein] + H2O | cytosol | 4.2.1.61 | ULT56843.1 | -
rxn05368_c0: 8-methyl-3-oxo-decanoyl-ACP:NADP+ oxidoreductase | 8-methyl-3-oxo-decanoyl-ACP + NADPH + H+ <=> 8-methyl-3-hydroxy-decanoyl-ACP + NADP | cytosol | 1.1.1.0 | ULT54903.1 or ULT58864.1 or ULT54746.1 | -
rxn01819_c0: Nomega,Nomega'-dimethyl-L-arginine dimethylamidohydrolase | NG,NG-Dimethyl-L-arginine + H2O => (CH3)2NH + Citrulline | cytosol | 3.5.3.18 | ULT59780.1 | -
rxn00231_c0: Acetamide amidohydrolase | Acetamide + H2O => NH3 + Acetate | cytosol | 3.5.1.4 | ULT58384.1 or ULT59016.1 | -
rxn05360_c0: 4-methyl-3-oxo-hexanoyl-ACP:NADP+ oxidoreductase | 4-methyl-3-oxo-hexanoyl-ACP + NADPH + H+ <=> 4-methyl-3-hydroxy-hexanoyl-ACP + NADP | cytosol | 1.1.1.0 | ULT54903.1 or ULT58864.1 or ULT54746.1 | -
rxn10281_c0: myristoyl-UDP-glucosyltransferase (monoglucosyl) | 1,2-Diacyl-sn-glycerol ditetradecanoyl + UDP-glucose <=> UDP + Monoglucosyl-1,2 dimyristoylglycerol | cytosol | - | ULT56415.1 or ULT54469.1 | -
rxn10272_c0: myristoyl-UDP-glucosyltransferase (diglucosyl) | Monoglucosyl-1,2 dimyristoylglycerol + UDP-glucose <=> UDP + Diglucosyl-1,2 dimyristoylglycerol | cytosol | - | ULT56415.1 or ULT54469.1 | -
rxn10290_c0: myristoyl-lipoteichoic acid synthesis (n=24), linked, unsubstituted | Diglucosyl-1,2 dimyristoylglycerol + 24 CDPglycerol <=> 24 CMP + 24 H+ + Myristoyllipoteichoic acid (n=24), linked, unsubstituted | cytosol | 2.7.8.12 | ULT56460.1 | -
rxn10308_c0: myristoyl-lipoteichoic acid synthesis (n=24), linked, N-acetylglucosamine substituted | 24 UDP-N-acetylglucosamine + Myristoyllipoteichoic acid (n=24), linked, unsubstituted <=> Myristoyllipoteichoic acid (n=24), linked, N-acetyl-D-glucosamine + 24 UDP | cytosol | 2.7.8.- | ULT56449.1 or ULT56448.1 | -
rxn08131_c0: 4-amino-2-methyl-5-phosphomethylpyrimidine synthetase | H2O + NAD + AIR <=> NADH + 2 Formate + 4 H+ + 4-Amino-5-phosphomethyl-2-methylpyrimidine | cytosol | - | ULT59259.1 | -
rxn10255_c0: isotetradecanoyl-Diacylglycerol kinase | ATP + 1,2-Diisotetradecanoyl-sn-glycerol <=> ADP + 1,2-diisotetradecanoyl-sn-glycerol 3-phosphate | cytosol | 2.7.1.107 | ULT55697.1 | -
rxn10222_c0: isotetradecanoyl-phosphatidate cytidylyltransferase | 1,2-diisotetradecanoyl-sn-glycerol 3-phosphate + CTP => PPi + H+ + CDP-1,2-diisotetradecanoylglycerol | cytosol | 2.7.7.41 | ULT58582.1 | -
rxn05372_c0: 10-methyl-3-oxo-dodecanoyl-ACP:NADP+ oxidoreductase | 10-methyl-3-oxo-dodecanoyl-ACP + NADPH + H+ <=> 10-methyl-3-hydroxy-dodecanoyl-ACP + NADP | cytosol | 1.1.1.0 | ULT54903.1 or ULT58864.1 or ULT54746.1 | -
rxn05426_c0: 12-methyl-3-oxo-tridecanoyl-ACP:NADP+ oxidoreductase | 12-methyl-3-oxo-tridecanoyl-ACP + NADPH + H+ <=> 12-methyl-3-hydroxy-tridecanoyl-ACP + NADP | cytosol | 1.1.1.0 | ULT54903.1 or ULT58864.1 or ULT54746.1 | -
rxn05439_c0: 5-methyl-trans-hex-2-enoyl-ACP:NAD+ oxidoreductase (A-specific) | 5-methyl-trans-hex-2-enoyl-ACP + NADH + H+ => 5-methyl-hexanoyl-ACP + NAD | cytosol | 1.3.1.0 | ULT58166.1 | -
rxn09014_c0: Nucleoside triphosphate pyrophosphorylase (dttp) | H2O + TTP => PPi + 2 H+ + dTMP | cytosol | 3.6.1.- | ULT57134.1 | -
rxn08295_c0: diacylglycerol kinase (n-C14:0) | ATP + 1,2-Diacyl-sn-glycerol ditetradecanoyl => ADP + 1,2-ditetradecanoyl-sn-glycerol 3-phosphate | cytosol | 2.7.1.107 | ULT55697.1 | -
rxn03194_c0: (S)-2-Aceto-2-hydroxybutanoate pyruvate-lyase (carboxylating) | 2-Oxobutyrate + 2-Hydroxyethyl-ThPP <=> TPP + 2-Aceto-2-hydroxybutanoate | cytosol | 2.2.1.6 | ULT57776.1 and ULT57777.1 | -
rxn11663_c0: 4-(phosphonooxy)threonine:NAD oxidoreductase | NAD + 4-(Phosphonooxy)-threonine => 3-Amino-2-oxopropyl phosphate + NADH + CO2 | cytosol | 1.1.1.262 | ULT57645.1 | -
rxn08298_c0: diacylglycerol kinase (n-C16:1) | 1,2-Diacyl-sn-glycerol dihexadec-9-enoyl + ATP => ADP + 1,2-dihexadec-9-enoyl-sn-glycerol 3-phosphate | cytosol | 2.7.1.107 | ULT55697.1 | -
rxn08310_c0: CDP-diacylglycerol synthetase (n-C16:1) | 1,2-dihexadec-9-enoyl-sn-glycerol 3-phosphate + CTP => PPi + H+ + CDP-1,2-dihexadec-9-enoylglycerol | cytosol | 2.7.7.41 | ULT58582.1 | -
rxn42230_c0 | Reduced-Flavoproteins + 2 Cbi(II) + 2 ATP <=> Oxidized-Flavoproteins + 3 H+ + 2 Triphosphate + 2 Adenosyl cobinamide | cytosol | 2.5.1.17 | ULT58789.1 or ULT57960.1 | -
rxn10052_c0: adenylate kinase (Inorganic triphosphate) | AMP + Triphosphate <=> ADP + PPi | cytosol | - | ULT57207.1 | -
rxn04132_c0: rxn04132 | 5-Hydroxyisourate + H2O => CO2 + H+ + (R)-Allantoin | cytosol | - | - | -
rxn04133_c0: rxn04133 | H2O + 5-Hydroxyisourate => Allantoin + CO2 + H+ | cytosol | - | - | -
rxn23589_c0: RXN-13329 | NH3 + Glyoxalate => H2O + Iminoglycine | cytosol | - | - | -
rxn08502_e0: enterobactin Fe(III) binding (spontaneous) | Enterobactin + fe3 => Fe-enterochlin | extracellular space | - | - | -
rxn10197_c0: TECA4S | 30 UDP-N-acetyl-D-galactosamine + H2O + 30 UDP-glucose => 30 UDP + 30 H+ + 30 UMP + tcam | cytosol | - | - | -
rxn00137_c0: Adenosine 3',5'-bisphosphate 3'-phosphohydrolase | H2O + Adenosine 3-5-bisphosphate => Phosphate + AMP | cytosol | 3.1.3.7 | - | -
rxn12939_c0: 3-oxoacyl-[acyl-carrier-protein] reductase | NADPH + H+ + 3-Oxohexanoyl-[acp] => 3-hydroxyhexanoyl-acp + NADP | cytosol | - | - | -
rxn12928_c0: 3-hydroxyacyl-[acyl-carrier-protein] dehydrase | 3-hydroxyhexanoyl-acp => H2O + (2E)-Hexenoyl-[acp] | cytosol | - | - | -
rxn19346_c0: CYSTATHIONASE-RXN | H2O + (2R)-2-azaniumyl-4-{[(2R)-2-azaniumyl-2-carboxylatoethyl]sulfanyl}butanoate => L-Cysteine + L-Homoserine | cytosol | - | - | -
rxn15550_c0: trehalose 6-phosphate:phosphate b-D-glucosyltransferase | Phosphate + Trehalose 6-phosphate => 6-O-phosphonato-alpha-D-glucopyranose + beta-D-Glucose 1-phosphate | cytosol | 2.4.1.216 | - | -
rxn15072_c0: D-glucose-6-phosphate:NADP+ 1-oxidoreductase | NADP + 6-O-phosphonato-alpha-D-glucopyranose => NADPH + H+ + 6-phospho-D-glucono-1-5-lactone | cytosol | 1.1.1.49 | - | -
rxn30685_c0: GLYCOLALD-DEHYDROG-RXN | NAD + Glycolaldehyde => NADH + Glycolate | cytosol | - | - | -
rxn47493_c0 | NH3 + phosphoribulosylformimino-AICAR-phosphate => H2O + H+ + D-erythro-imidazol-glycerol-phosphate + AICAR | cytosol | - | - | -
rxn06672_c0: biotin-carboxyl-carrier-protein:carbon-dioxide ligase (ADP-forming) | H2CO3 + Holo-[carboxylase] + ATP => Carboxybiotin-carboxyl-carrier protein + ADP + Phosphate + H+ | cytosol | 6.3.4.14 | ULT55604.1 and ULT55457.1 and (ULT55603.1 or ULT58483.1) | -
rxn06673_c0: Acetyl-CoA:carbon-dioxide ligase (ADP-forming) | Acetyl-CoA + Carboxybiotin-carboxyl-carrier protein => Malonyl-CoA + Holo-[carboxylase] | cytosol | 6.4.1.2 | (ULT55940.1 or ULT55571.1) and (ULT55941.1 or ULT55571.1) | -